One subsystem of 469378.5 (emmamglass/ProbioticsAndWomensHealth), a genome-scale metabolic model of Cryptobacterium curtum DSM 15641: 14 reactions and 14 genes.
The model file names no subsystems; reactions are grouped by the subsystem or pathway that their identifiers have in BiGG, VMH, KEGG or MetaCyc, so a group may be only a fragment of its pathway.
The model names genes by KEGG entries, such as ccu:Ccur_14020. These are probably homologs, not this organism's own genes.

reaction | equation | compartment | EC | gene rule | PMID
Naphthoate Synthase | Succinylbenzoyl-CoA + H+ <=> H2O + 1,4-Dihydroxy-2-naphthoyl-CoA | cytosol | 4.1.3.36 | ccu:Ccur_14020 | -
R07501 | S-Adenosyl-L-methionine + 2-Methyl-6-phytylquinol => S-Adenosyl-homocysteine + 2,3-Dimethyl-5-phytylquinol + H+ | cytosol | 2.1.1.-, 2.1.1.295 | scar:DWB96_02690 | -
R08774 | 2-Polyprenyl-6-methoxy-1,4-benzoquinone + S-Adenosyl-L-methionine <=> 2-Polyprenyl-3-methyl-6-methoxy-1,4-benzoquinone + S-Adenosyl-homocysteine + H+ | cytosol | 2.1.1.201 | apv:Apar_0761 or ccu:Ccur_11780 or haer:DU502_03225 | -
S-Adenosyl-L-Methione:Demethylmenaquinone Methyltransferase | 2dmmq7 + S-Adenosyl-L-methionine <=> S-Adenosyl-homocysteine + H+ + mql7 | cytosol | 2.1.1.163 | apv:Apar_0761 or ccu:Ccur_11780 or haer:DU502_03225 | -
S-adenosyl-L-methione:demethylmenaquinol methyltransferase | Demethylmenaquinol + S-Adenosyl-L-methionine <=> S-Adenosyl-homocysteine + H+ + Menaquinol | cytosol | 2.1.1.163 | apv:Apar_0761 or ccu:Ccur_11780 or haer:DU502_03225 | -
Nadh:Menaquinone Oxidoreductase | mql7 + NADH + H+ <=> Menaquinol + NAD | cytosol | 1.6.5.2 | rbe:RBE_0908 or bcz:BCE33L3128 | -
rxn03397_c | 2-Octaprenyl-6-methoxy-1,4-benzoquinone + S-Adenosyl-L-methionine => 2-Octaprenyl-3-methyl-6-methoxy-1,4-benzoquinone + S-Adenosyl-homocysteine + H+ | cytosol | 2.1.1.201 | apv:Apar_0761 or ccu:Ccur_11780 or haer:DU502_03225 | -
rxn04673 | 1-4-Dihydroxy-2-naphthoate + Phytyl diphosphate => Demethylphylloquinone + CO2 + PPi + 2 H+ | cytosol | 2.5.1.- | ccu:Ccur_07330 | -
rxn04674 | Demethylphylloquinone + S-Adenosyl-L-methionine => Vitamin K1 + S-Adenosyl-homocysteine + H+ | cytosol | 2.1.1.163 | apv:Apar_0761 or ccu:Ccur_11780 or haer:DU502_03225 | -
Tyrosine Transaminase | L-Tyrosine + 2-Oxoglutarate <=> p-hydroxyphenylpyruvate + L-Glutamate | cytosol | 2.6.1.1, 2.6.1.5, 2.6.1.57 | ccu:Ccur_02010 or pbs:Plabr_3956 | -
Menf | Chorismate <=> Isochorismate | cytosol | 5.4.4.2, 5.4.99.6 | ccu:Ccur_14050 | -
Sephchc Synthase | 2-Oxoglutarate + H+ + Isochorismate => CO2 + 2-Succinyl-5-enolpyruvyl-6-hydroxy-3-cyclohexene-1-carboxylate | cytosol | 2.2.1.9 | ccu:Ccur_14040 | -
5-Enolpyruvoyl-6-Hydroxy-2-Succinylcyclohex-3-Ene-1-Carboxylate Pyruvate-Lyase [(1R,6R)-6-Hydroxy-2-Succinylcyclohexa-2,4-Diene-1-Carboxylate-Forming] | 2-Succinyl-5-enolpyruvyl-6-hydroxy-3-cyclohexene-1-carboxylate => SHCHC + Pyruvate | cytosol | 4.2.99.20 | ccu:Ccur_14030 | -
(1R,6R)-6-hydroxy-2-succinylcyclohexa-2,4-diene-1-carboxylate hydrolyase (2-succinylbenzoate-forming) | SHCHC => Succinylbenzoate + H2O | cytosol | 4.2.1.113 | ccu:Ccur_14010 | -

Genes: rbe:RBE_0908, bcz:BCE33L3128, ccu:Ccur_14020, scar:DWB96_02690, apv:Apar_0761, ccu:Ccur_11780, haer:DU502_03225, ccu:Ccur_07330, ccu:Ccur_02010, pbs:Plabr_3956, ccu:Ccur_14030, ccu:Ccur_14050, ccu:Ccur_14040, ccu:Ccur_14010

Subsystem: Ubiquinone and other terpenoid-quinone biosynthesis